Organism: Rattus norvegicus
Category: Metabolic
Propagated by homology from PW024828

Description
A triglyceride (TG, triacylglycerol, TAG, or triacylglyceride) is an ester derived from glycerol and three fatty acids. Triglycerides are the main constituents of body fat in humans and other animals, as well as vegetable fat. They are also present in the blood to enable the bidirectional transference of adipose fat and blood glucose from the liver, and are a major component of human skin oils. (Wikipedia) De novo biosynthesis of triglycerides is also known as the phosphatidic acid pathway, and it is mainly associated with the liver and adipose tissue. All membrane-localized enzymes are coloured dark green in the image. First, dihydroxyacetone phosphate (or glycerone phosphate) from glycolysis is used by the cytosolic enzyme glycerol-3-phosphate dehydrogenase [NAD(+)] to synthesize sn-glycerol 3-phosphate. Second, the mitochondrial outer membrane enzyme glycerol-3-phosphate acyltransferase esterifies an acyl-group to the sn-1 position of sn-glycerol 3-phosphate to form 1-acyl-sn-glycerol 3-phosphate (lysophosphatidic acid or LPA). The next three steps are localized to the endoplasmic reticulum membrane. The enzyme 1-acyl-sn-glycerol-3-phosphate acyltransferase converts LPA into phosphatidic acid (1,2-diacyl-sn-glycerol 3-phosphate) by esterifying an acyl-group to the sn-2 position of the glycerol backbone. Next, magnesium-dependent phosphatidate phosphatase catalyzes the conversion of phosphatidic acid into diacylglycerol. Last, the enzyme diacylglycerol O-acyltransferase synthesizes triacylglycerol from diacylglycerol and a fatty acyl-CoA.

Reactions among these elements
1. Dihydroxyacetone phosphate + NADH => Glycerol 3-phosphate + NAD; enzyme: Glycerol-3-phosphate dehydrogenase [NAD(+)], cytoplasmic
2. Nervonoyl-CoA + Glycerol 3-phosphate => Coenzyme A + LysoPA(24:1(15Z)/0:0); enzyme: Glycerol-3-phosphate acyltransferase (Gpat2)
3. LysoPA(24:1(15Z)/0:0) + Erucoyl-CoA => Coenzyme A + PA(24:1(15Z)/22:1(13Z)); enzyme: 1-Acyl-sn-glycerol-3-phosphate acyltransferase
4. PA(24:1(15Z)/22:1(13Z)) + Water => DG(24:1(15Z)/22:1(13Z)/0:0) + Phosphate; enzyme: Phosphatidate phosphatase
5. DG(24:1(15Z)/22:1(13Z)/0:0) + α-Linolenoyl-CoA => TG(24:1(15Z)/22:1(13Z)/18:3(9Z,12Z,15Z)) + Coenzyme A; enzyme: Diacylglycerol O-acyltransferase

Proteins
Glycerol-3-phosphate dehydrogenase [NAD(+)], cytoplasmic (Gpd1, Q5I0F4)

Metabolites
Coenzyme A; DG(24:1(15Z)/22:1(13Z)/0:0); Dihydroxyacetone phosphate; Erucoyl-CoA; Glycerol 3-phosphate; Hydrogen Ion; LysoPA(24:1(15Z)/0:0); NAD; NADH; Nervonoyl-CoA; PA(24:1(15Z)/22:1(13Z)); Phosphate; TG(24:1(15Z)/22:1(13Z)/18:3(9Z,12Z,15Z)); Water; α-Linolenoyl-CoA

Pathway: De Novo Triacylglycerol Biosynthesis TG(24:1(15Z)/22:1(13Z)/18:3(9Z,12Z,15Z)) (PW174417)